One subsystem of AGORA2 Escherichia coli EC4203, a genome-scale metabolic model of Escherichia coli EC4203, version 2.01: 3 reactions and 2 genes.

1. 3-Hydroxy-OPC4-CoA :NAD+ Oxidoreductase
   3-Hydroxy-OPC4-CoA + NAD+ <-> 3-Oxo-OPC4-CoA + H+ + NADH  (cytosol)
   Genes: ECEC4203_RS03285 or ECEC4203_RS11055

2. 3-Hydroxy-OPC6-CoA:NAD+ Oxidoreductase
   3-Hydroxy-OPC6-CoA + NAD+ <-> 3-Oxo-OPC6-CoA + H+ + NADH  (cytosol)
   Genes: ECEC4203_RS11055 or ECEC4203_RS03285

3. 3-Hydroxy-OPC8-CoA:NAD+ Oxidoreductase
   3-Hydroxy-OPC8-CoA + NAD+ <-> 3-Oxo-OPC8-CoA + H+ + NADH  (cytosol)
   Genes: ECEC4203_RS03285 or ECEC4203_RS11055

Subsystem: Fatty acid biosynthesis